90245.4 (emmamglass/PATHGENN): Methane metabolism
Organism: Oligella urethralis
9 reactions and 11 genes.
The model file names no subsystems; reactions are grouped by the subsystem or pathway that their identifiers have in BiGG, VMH, KEGG or MetaCyc, so a group may be only a fragment of its pathway.
The model names genes by KEGG entries, such as our:CEQ07_01165. These are probably homologs, not this organism's own genes.

1. 5,10-methylenetetrahydromethanopterin:glycine hydroxymethyltransferase (rxn15964_c), EC 2.1.2.-, 2.1.2.1
   H4MPT + L-Serine ⇌ 5,10-Methylenetetrahydromethanopterin + H2O + Glycine  (cytosol)
   Genes: our:CEQ07_01165 or aji:C0Z10_10315

2. RXN-2962 (rxn38970_c), EC 1.-.-.-, 1.1.1.284
   S-(Hydroxymethyl)glutathione + NAD ⇌ S-Formylglutathione + NADH + H+  (cytosol)
   Genes: our:CEQ07_08630 or pact:CA264_20025

3. S-FORMYLGLUTATHIONE-HYDROLASE-RXN (rxn38706_c), EC 3.1.2.12
   H2O + S-Formylglutathione ⇌ GSH + Formate + H+  (cytosol)
   Genes: our:CEQ07_08635

4. Formate dehydrogenase (NADP+) (rxn33750_c), EC 1.17.1.10, 1.2.1.43
   NADP + Formate → NADPH + CO2  (cytosol)
   Genes: geb:GM18_3695

5. rxn07849 (rxn07849_c), EC 1.2.99.5
   Formylmethanofuran + H2O ⇌ Methanofuran + Formate  (cytosol)
   Genes: mev:Metev_1435

6. carbon-monoxide,water:ferredoxin oxidoreductase (rxn33380_c), EC 1.2.7.4
   CO2 + 3 H+ + Reducedferredoxin ⇌ H2O + CO + Oxidizedferredoxin  (cytosol)
   Genes: mmx:MmarC6_1172

7. Fructose-Bisphosphate Aldolase, Putative (rxn31335_c), EC 4.1.2.13
   Glycerone-phosphate + Glyceraldehyde3-phosphate ⇌ D-fructose-1,6-bisphosphate  (cytosol)
   Genes: our:CEQ07_09045

8. Fructose-1,6-Bisphosphatase, Putative / D-Fructose-1,6-Bisphosphate 1-Phosphohydrolase, Putative / Fbpase, Putative (rxn31218_c), EC 3.1.3.11
   D-fructose-1,6-bisphosphate + H2O ⇌ Phosphate + D-fructose-6-phosphate  (cytosol)
   Genes: our:CEQ07_03415

9. N,N,N-Trimethylamine,Nadph:Oxygen Oxidoreductase (N-Oxide-Forming) (rxn03899_c), EC 1.14.13.148, 1.14.13.8
   (CH3)3N + NADH + O2 → (CH3)3NO + H2O + NAD  (cytosol)
   Genes: our:CEQ07_03955